Biosynthesis of secondary metabolites - Yersinia enterocolitica WA (part 2 of 3)
KEGG pathway yew01110
Organism: Yersinia enterocolitica WA (Prokaryotes > Bacteria > Enterobacteria > Yersinia)
Genes are placed on KEGG's reference pathway by orthology. The organism may not use every step.

## Leucine biosynthesis, 2-oxoisovalerate => 2-oxoisocaproate (module M00432, complete in this genome)
3) (2R,3S)-3-Isopropylmalate => 4-Methyl-2-oxopentanoate. (2R,3S)-3-Isopropylmalate + NAD+ <=> (2S)-2-Isopropyl-3-oxosuccinate + NADH + H+ (R04426, EC 1.1.1.85). Catalysed by 3-isopropylmalate dehydrogenase: leuB (CH47_2827). Then: 4-Methyl-2-oxopentanoate + CO2 <=> (2S)-2-Isopropyl-3-oxosuccinate (R01652). Non-enzymatic.

## Phenylalanine biosynthesis, chorismate => phenylpyruvate => phenylalanine (module M00024, complete in this genome)
1) Chorismate <=> Prephenate (R01715, EC 5.4.99.5). Catalysed by chorismate mutase / prephenate dehydratase: pheA (CH47_2633); chorismate mutase / prephenate dehydrogenase: tyrA (CH47_2634).
2) Prephenate <=> Phenylpyruvate. Prephenate <=> Phenylpyruvate + H2O + CO2 (R01373, EC 4.2.1.51). Catalysed by chorismate mutase / prephenate dehydratase: pheA.
3) Phenylpyruvate <=> L-Phenylalanine. L-Phenylalanine + 2-Oxoglutarate <=> Phenylpyruvate + L-Glutamate (R00694, EC 2.6.1.1, 2.6.1.57, 2.6.1.9). Catalysed by aspartate aminotransferase: aspC (CH47_1009); histidinol-phosphate aminotransferase: hisC, CH47_2689; aromatic-amino-acid transaminase: tyrB (CH47_3950).

## Cysteine biosynthesis, serine => cysteine (module M00021, complete in this genome)
1) L-Serine <=> O-Acetyl-L-serine. L-Serine + Acetyl-CoA <=> O-Acetyl-L-serine + CoA (R00586, EC 2.3.1.30). Catalysed by serine O-acetyltransferase: cysE (CH47_3414).
2) O-Acetyl-L-serine + Hydrogen sulfide <=> L-Cysteine. O-Acetyl-L-serine + Hydrogen sulfide <=> L-Cysteine + Acetate (R00897, EC 2.5.1.47). Catalysed by cysteine synthase: CH47_2499, cysK (CH47_604).

## C5 isoprenoid biosynthesis, non-mevalonate pathway (module M00096, partly present)
1) D-Glyceraldehyde 3-phosphate + Pyruvate <=> 1-Deoxy-D-xylulose 5-phosphate. Pyruvate + D-Glyceraldehyde 3-phosphate <=> 1-Deoxy-D-xylulose 5-phosphate + CO2 (R05636, EC 2.2.1.7). Catalysed by 1-deoxy-D-xylulose-5-phosphate synthase: dxs (CH47_2528).
2) 1-Deoxy-D-xylulose 5-phosphate <=> 2-C-Methyl-D-erythritol 4-phosphate. 2-C-Methyl-D-erythritol 4-phosphate + NADP+ <=> 1-Deoxy-D-xylulose 5-phosphate + NADPH + H+ (R05688, EC 1.1.1.267). Catalysed by 1-deoxy-D-xylulose-5-phosphate reductoisomerase: dxr (CH47_263).
3) 2-C-Methyl-D-erythritol 4-phosphate <=> 4-(Cytidine 5'-diphospho)-2-C-methyl-D-erythritol. 2-C-Methyl-D-erythritol 4-phosphate + CTP <=> 4-(Cytidine 5'-diphospho)-2-C-methyl-D-erythritol + Diphosphate (R05633, EC 2.7.7.60). Catalysed by 2-C-methyl-D-erythritol 4-phosphate cytidylyltransferase: ispD (CH47_2719).
4) 4-(Cytidine 5'-diphospho)-2-C-methyl-D-erythritol <=> 2-Phospho-4-(cytidine 5'-diphospho)-2-C-methyl-D-erythritol. 4-(Cytidine 5'-diphospho)-2-C-methyl-D-erythritol + ATP <=> 2-Phospho-4-(cytidine 5'-diphospho)-2-C-methyl-D-erythritol + ADP (R05634, EC 2.7.1.148). Catalysed by 4-diphosphocytidyl-2-C-methyl-D-erythritol kinase: ispE (CH47_1785).
5) 2-Phospho-4-(cytidine 5'-diphospho)-2-C-methyl-D-erythritol <=> 2-C-Methyl-D-erythritol 2,4-cyclodiphosphate. 2-Phospho-4-(cytidine 5'-diphospho)-2-C-methyl-D-erythritol <=> 2-C-Methyl-D-erythritol 2,4-cyclodiphosphate + CMP (R05637, EC 4.6.1.12). Catalysed by 2-C-methyl-D-erythritol 2,4-cyclodiphosphate synthase: ispF (CH47_2718).
6) 2-C-Methyl-D-erythritol 2,4-cyclodiphosphate <=> 1-Hydroxy-2-methyl-2-butenyl 4-diphosphate. 2-C-Methyl-D-erythritol 2,4-cyclodiphosphate + 2 Reduced ferredoxin <=> 1-Hydroxy-2-methyl-2-butenyl 4-diphosphate + H2O + 2 Oxidized ferredoxin (R08689, EC 1.17.7.1). Catalysed by (E)-4-hydroxy-3-methylbut-2-enyl-diphosphate synthase: ispG (CH47_488). Alternatively: 1-Hydroxy-2-methyl-2-butenyl 4-diphosphate + H2O + Oxidized flavodoxin <=> 2-C-Methyl-D-erythritol 2,4-cyclodiphosphate + Reduced flavodoxin (R10859, EC 1.17.7.3). Catalysed by (E)-4-hydroxy-3-methylbut-2-enyl-diphosphate synthase: ispG.
7) 1-Hydroxy-2-methyl-2-butenyl 4-diphosphate <=> Isopentenyl diphosphate. 1-Hydroxy-2-methyl-2-butenyl 4-diphosphate + 2 Reduced ferredoxin + 2 H+ <=> Isopentenyl diphosphate + 2 Oxidized ferredoxin + H2O (R05884, EC 1.17.7.4). Catalysed by 4-hydroxy-3-methylbut-2-en-1-yl diphosphate reductase: ispH (CH47_2862).
8) Isopentenyl diphosphate <=> Dimethylallyl diphosphate. Reaction R01123. No gene is listed for this step.

## Lysine biosynthesis, DAP aminotransferase pathway, aspartate => lysine (module M00527, partly present)
1) L-Aspartate <=> 4-Phospho-L-aspartate. Reaction R00480 (CH47_3865, thrA, metL), as in step 1 of module M00018.
2) 4-Phospho-L-aspartate <=> L-Aspartate 4-semialdehyde. Reaction R02291 (asd), as in step 2 of module M00018.
3) L-Aspartate 4-semialdehyde <=> (2S,4S)-4-Hydroxy-2,3,4,5-tetrahydrodipicolinate. L-Aspartate 4-semialdehyde + Pyruvate <=> (2S,4S)-4-Hydroxy-2,3,4,5-tetrahydrodipicolinate + H2O (R10147, EC 4.3.3.7). Catalysed by 4-hydroxy-tetrahydrodipicolinate synthase: dapA (CH47_552).
4) (2S,4S)-4-Hydroxy-2,3,4,5-tetrahydrodipicolinate <=> 2,3,4,5-Tetrahydrodipicolinate. 2,3,4,5-Tetrahydrodipicolinate + NAD+ + H2O <=> (2S,4S)-4-Hydroxy-2,3,4,5-tetrahydrodipicolinate + NADH + H+ (R04198, EC 1.17.1.8). Catalysed by 4-hydroxy-tetrahydrodipicolinate reductase: dapB (CH47_2861). Alternatively: 2,3,4,5-Tetrahydrodipicolinate + NADP+ + H2O <=> (2S,4S)-4-Hydroxy-2,3,4,5-tetrahydrodipicolinate + NADPH + H+ (R04199, EC 1.17.1.8). Catalysed by 4-hydroxy-tetrahydrodipicolinate reductase: dapB.
5) 2,3,4,5-Tetrahydrodipicolinate <=> LL-2,6-Diaminoheptanedioate. Reaction R07613. No gene is listed for this step.
6) LL-2,6-Diaminoheptanedioate <=> meso-2,6-Diaminoheptanedioate (R02735, EC 5.1.1.7). Catalysed by diaminopimelate epimerase: dapF (CH47_3291).
7) meso-2,6-Diaminoheptanedioate <=> L-Lysine. meso-2,6-Diaminoheptanedioate <=> L-Lysine + CO2 (R00451, EC 4.1.1.20). Catalysed by diaminopimelate decarboxylase: lysA (CH47_214).

## Ornithine-ammonia cycle (module M00978, partly present)
1) Ammonia <=> L-Glutamine. ATP + L-Glutamate + Ammonia <=> ADP + Orthophosphate + L-Glutamine (R00253, EC 6.3.1.2). Catalysed by glutamine synthetase: glnA (CH47_3480).
2) L-Glutamine <=> Carbamoyl phosphate. 2 ATP + L-Glutamine + HCO3- + H2O <=> 2 ADP + Orthophosphate + L-Glutamate + Carbamoyl phosphate (R00575, EC 6.3.5.5). Catalysed by carbamoyl-phosphate synthase large subunit: carB (CH47_2859); carbamoyl-phosphate synthase small subunit: carA (CH47_2860).
3) Carbamoyl phosphate <=> L-Citrulline. Carbamoyl phosphate + L-Ornithine <=> Orthophosphate + L-Citrulline (R01398, EC 2.1.3.3). Catalysed by ornithine carbamoyltransferase: argF (CH47_2983).
4) L-Citrulline <=> N-(L-Arginino)succinate. ATP + L-Citrulline + L-Aspartate <=> AMP + Diphosphate + N-(L-Arginino)succinate (R01954, EC 6.3.4.5). Catalysed by argininosuccinate synthase: argG (CH47_2027).
5) N-(L-Arginino)succinate <=> L-Arginine. N-(L-Arginino)succinate <=> Fumarate + L-Arginine (R01086, EC 4.3.2.1). Catalysed by argininosuccinate lyase: argH (CH47_3376).
6) L-Arginine <=> CO2 + Ammonia. Reaction R13308. No gene is listed for this step.

## Trehalose biosynthesis, D-glucose-1P => trehalose (module M00565, partly present)
1) D-Glucose 1-phosphate <=> ADP-glucose. ATP + D-Glucose 1-phosphate <=> Diphosphate + ADP-glucose (R00948, EC 2.7.7.27). Catalysed by glucose-1-phosphate adenylyltransferase: glgC (CH47_1943), glgC (CH47_3721).
2) ADP-glucose <=> Amylose. ADP-glucose + Amylose <=> ADP + Amylose (R02421, EC 2.4.1.21). Catalysed by starch synthase: glgA (CH47_3722).
3) Amylose <=> Starch (R02110, EC 2.4.1.18). Catalysed by 1,4-alpha-glucan branching enzyme: glgB (CH47_3719).
4) Starch <=> Maltodextrin. Reaction R11261. No gene is listed for this step.
5) Maltodextrin <=> 1-alpha-D-[(1->4)-alpha-D-Glucosyl](n-1)-alpha-D-glucopyranoside. Reaction R01824. No gene is listed for this step.
6) 1-alpha-D-[(1->4)-alpha-D-Glucosyl](n-1)-alpha-D-glucopyranoside <=> alpha,alpha-Trehalose. Reaction R11256. No gene is listed for this step.

## dTDP-L-Rha biosynthesis, Glc-1P => dTDP-L-Rha (module M00793, partly present)
1) D-Glucose 1-phosphate <=> dTDP-glucose. dTTP + D-Glucose 1-phosphate <=> Diphosphate + dTDP-glucose (R02328, EC 2.7.7.24). Catalysed by glucose-1-phosphate thymidylyltransferase: rfbA (CH47_3311).
2) dTDP-glucose <=> dTDP-4-oxo-6-deoxy-D-glucose. dTDP-glucose <=> dTDP-4-oxo-6-deoxy-D-glucose + H2O (R06513, EC 4.2.1.46). Catalysed by dTDP-glucose 4,6-dehydratase: rfbB (CH47_3312).
3) dTDP-4-oxo-6-deoxy-D-glucose <=> dTDP-4-dehydro-beta-L-rhamnose (R06514, EC 5.1.3.13). Catalysed by dTDP-4-dehydrorhamnose 3,5-epimerase: rmlC (CH47_2460).
4) dTDP-4-dehydro-beta-L-rhamnose <=> dTDP-L-rhamnose. Reaction R02777. No gene is listed for this step.

## C10-C20 isoprenoid biosynthesis, bacteria (module M00364, partly present)
1) Dimethylallyl diphosphate + Isopentenyl diphosphate <=> Geranyl diphosphate. Dimethylallyl diphosphate + Isopentenyl diphosphate <=> Diphosphate + Geranyl diphosphate (R01658, EC 2.5.1.1). Catalysed by farnesyl diphosphate synthase: ispA (CH47_2527).
2) Geranyl diphosphate + Isopentenyl diphosphate <=> trans,trans-Farnesyl diphosphate. Geranyl diphosphate + Isopentenyl diphosphate <=> Diphosphate + trans,trans-Farnesyl diphosphate (R02003, EC 2.5.1.10). Catalysed by farnesyl diphosphate synthase: ispA.
3) trans,trans-Farnesyl diphosphate + Isopentenyl diphosphate <=> Geranylgeranyl diphosphate. Reaction R02061. No gene is listed for this step.

## Further reactions
- 3-Oxo-OPC8-CoA <=> OPC6-CoA. OPC6-CoA + Acetyl-CoA <=> CoA + 3-Oxo-OPC8-CoA (R07891, EC 2.3.1.16). Catalysed by acetyl-CoA acyltransferase: fadA (CH47_3218), fadI (CH47_693).
- 3-Oxo-OPC6-CoA <=> OPC4-CoA. OPC4-CoA + Acetyl-CoA <=> CoA + 3-Oxo-OPC6-CoA (R07895, EC 2.3.1.16). Catalysed by acetyl-CoA acyltransferase: fadA, fadI.
- 3-Oxo-OPC4-CoA <=> (+)-7-Isojasmonic acid CoA. (+)-7-Isojasmonic acid CoA + Acetyl-CoA <=> CoA + 3-Oxo-OPC4-CoA (R07899, EC 2.3.1.16). Catalysed by acetyl-CoA acyltransferase: fadA, fadI.
- L-Phenylalanine <=> trans-Cinnamate. L-Phenylalanine <=> trans-Cinnamate + Ammonia (R00697, EC 4.3.1.24). Catalysed by phenylalanine ammonia-lyase: CH47_2390.
- Acetyl-CoA <=> Acetoacetyl-CoA. 2 Acetyl-CoA <=> CoA + Acetoacetyl-CoA (R00238, EC 2.3.1.16). Catalysed by acetyl-CoA acyltransferase: fadA, fadI.
- trans-Anhydromevalonate 5-phosphate <=> Isopentenyl phosphate. trans-Anhydromevalonate 5-phosphate <=> Isopentenyl phosphate + CO2 (R12895, EC 4.1.1.126). Catalysed by flavin prenyltransferase: CH47_734.
- 2-Phosphoglycolate <=> Glycolate. 2-Phosphoglycolate + H2O <=> Glycolate + Orthophosphate (R01334, EC 3.1.3.18). Catalysed by phosphoglycolate phosphatase: gph (CH47_3762).
- Hydrogen peroxide <=> Oxygen. 2 Hydrogen peroxide <=> Oxygen + 2 H2O (R00009, EC 1.11.1.6). Catalysed by catalase: katA (CH47_799).
- Glycine <=> L-Serine. 5,10-Methylenetetrahydrofolate + Glycine + H2O <=> Tetrahydrofolate + L-Serine (R00945, EC 2.1.2.1). Catalysed by glycine hydroxymethyltransferase: glyA (CH47_462).
- Hydroxypyruvate <=> D-Glycerate. D-Glycerate + NAD+ <=> Hydroxypyruvate + NADH + H+ (R01388, EC 1.1.1.81). Catalysed by glyoxylate/hydroxypyruvate/2-ketogluconate reductase: ghrB (CH47_3569); glyoxylate/hydroxypyruvate reductase: ghrA (CH47_1772).
- Hydroxypyruvate <=> D-Glycerate. D-Glycerate + NADP+ <=> Hydroxypyruvate + NADPH + H+ (R01392, EC 1.1.1.79, 1.1.1.81). Catalysed by glyoxylate/hydroxypyruvate/2-ketogluconate reductase: ghrB; glyoxylate/hydroxypyruvate reductase: ghrA.
- Glycine <=> Ammonia. Glycine + Tetrahydrofolate + NAD+ <=> 5,10-Methylenetetrahydrofolate + Ammonia + CO2 + NADH + H+ (R01221, EC 1.4.1.27). Catalysed by glycine cleavage system P protein (glycine dehydrogenase): gcvP (CH47_160); dihydrolipoyl dehydrogenase: lpdA (CH47_2783), CH47_3366; glycine cleavage system T protein (aminomethyltransferase): gcvT (CH47_158); glycine cleavage system H protein: gcvH (CH47_159).
- 3,4-Dihydroxy-L-phenylalanine <=> 4,5-seco-Dopa. 3,4-Dihydroxy-L-phenylalanine + Oxygen <=> 4,5-seco-Dopa (R08836, EC 1.13.11.-). Catalysed by 4,5-DOPA dioxygenase extradiol: CH47_4131.
- D-Fructose 6-phosphate <=> D-Mannose 6-phosphate. D-Mannose 6-phosphate <=> D-Fructose 6-phosphate (R00772, EC 5.3.1.8). Catalysed by mannose-6-phosphate isomerase: manA (CH47_1451), manA (CH47_3633).
- D-Mannose 6-phosphate <=> D-Mannose 1-phosphate (R01818, EC 5.4.2.8). Catalysed by phosphomannomutase: CH47_2447.
- D-Mannose 1-phosphate <=> GDP-mannose. GTP + D-Mannose 1-phosphate <=> Diphosphate + GDP-mannose (R00885, EC 2.7.7.13). Catalysed by mannose-1-phosphate guanylyltransferase: CH47_2448.
- Anthraniloyl-CoA <=> 2-Methylquinolin-4-ol. Anthraniloyl-CoA + 2 Malonyl-CoA <=> 2-Methylquinolin-4-ol + 3 CO2 + 3 CoA (R12049, EC 2.3.1.-). Catalysed by acyl carrier protein: acpP (CH47_1085), CH47_2691, CH47_302, CH47_303, CH47_84.
- Indoleglycerol phosphate <=> Indole. Indoleglycerol phosphate <=> Indole + D-Glyceraldehyde 3-phosphate (R02340, EC 4.2.1.20). Catalysed by tryptophan synthase alpha chain: trpA; tryptophan synthase beta chain: trpB.
- L-Methionine <=> S-Adenosyl-L-methionine. Orthophosphate + Diphosphate + S-Adenosyl-L-methionine <=> ATP + L-Methionine + H2O (R00177, EC 2.5.1.6). Catalysed by S-adenosylmethionine synthetase: metK (CH47_132).
- Prephenate <=> L-Arogenate. Oxaloacetate + L-Arogenate <=> L-Aspartate + Prephenate (R01731, EC 2.6.1.57). Catalysed by aromatic-amino-acid transaminase: tyrB.
- L-Arogenate <=> L-Phenylalanine. L-Arogenate <=> L-Phenylalanine + H2O + CO2 (R00691, EC 4.2.1.51). Catalysed by chorismate mutase / prephenate dehydratase: pheA.
- L-Lysine <=> Cadaverine. L-Lysine <=> Cadaverine + CO2 (R00462, EC 4.1.1.18). Catalysed by lysine decarboxylase: ldcC (CH47_276).
- L-Glutamate + L-Cysteine => gamma-L-Glutamyl-L-cysteine. ATP + L-Glutamate + L-Cysteine <=> ADP + Orthophosphate + gamma-L-Glutamyl-L-cysteine (R00894, EC 6.3.2.2). Catalysed by glutamate---cysteine ligase: gshA (CH47_2647).
- trans,trans-Farnesyl diphosphate <=> di-trans,poly-cis-Undecaprenyl diphosphate. trans,trans-Farnesyl diphosphate + 8 Isopentenyl diphosphate <=> di-trans,poly-cis-Undecaprenyl diphosphate + 8 Diphosphate (R06447, EC 2.5.1.31). Catalysed by undecaprenyl diphosphate synthase: uppS (CH47_264).
- trans,trans-Farnesyl diphosphate <=> all-trans-Octaprenyl diphosphate. trans,trans-Farnesyl diphosphate + 5 Isopentenyl diphosphate <=> all-trans-Octaprenyl diphosphate + 5 Diphosphate (R09248, EC 2.5.1.90). Catalysed by octaprenyl-diphosphate synthase: ispB (CH47_3058).
- Acyl-carrier protein + Malonyl-CoA <=> Malonyl-[acyl-carrier protein]. Malonyl-CoA + Acyl-carrier protein <=> CoA + Malonyl-[acyl-carrier protein] (R01626, EC 2.3.1.39). Catalysed by [acyl-carrier-protein] S-malonyltransferase: fabD (CH47_1083).
- Acetyl-CoA <=> Malonyl-CoA. ATP + Acetyl-CoA + HCO3- <=> ADP + Orthophosphate + Malonyl-CoA (R00742, EC 6.4.1.2). Catalysed by acetyl-CoA carboxylase, biotin carboxylase subunit: accC (CH47_3980); acetyl-CoA carboxylase carboxyl transferase subunit alpha: accA (CH47_275); acetyl-CoA carboxylase carboxyl transferase subunit beta: accD (CH47_729); acetyl-CoA carboxylase biotin carboxyl carrier protein: accB (CH47_3981).
- Acetate <=> Acetyl-CoA. ATP + Acetate + CoA <=> AMP + Diphosphate + Acetyl-CoA (R00235, EC 6.2.1.1). Catalysed by acetyl-CoA synthetase: acs (CH47_3164).
- Propanoyl-CoA + Acetyl-CoA <=> 2-Methylacetoacetyl-CoA. Propanoyl-CoA + Acetyl-CoA <=> CoA + 2-Methylacetoacetyl-CoA (R00927, EC 2.3.1.16). Catalysed by acetyl-CoA acyltransferase: fadA, fadI.
- Malonyl-CoA <=> Dodecanoyl-[acyl-carrier protein]. Malonyl-CoA + Acetyl-CoA <=> Dodecanoyl-[acyl-carrier protein] (R11671). Catalysed by 3-oxoacyl-[acyl-carrier protein] reductase: fabG (CH47_1084), CH47_1504, CH47_2690, CH47_314; [acyl-carrier-protein] S-malonyltransferase: fabD.
- L-Aspartate <=> Oxaloacetate. L-Aspartate + 2-Oxoglutarate <=> Oxaloacetate + L-Glutamate (R00355, EC 2.6.1.1). Catalysed by aspartate aminotransferase: aspC.
- Oxaloacetate <=> Phosphoenolpyruvate. ATP + Oxaloacetate <=> ADP + Phosphoenolpyruvate + CO2 (R00341, EC 4.1.1.49). Catalysed by phosphoenolpyruvate carboxykinase (ATP): pckA (CH47_3745).
- Phosphoenolpyruvate + Glycerone <=> Pyruvate + Glycerone phosphate (R01012, EC 2.7.1.121). Catalysed by phosphoenolpyruvate---glycerone phosphotransferase subunit DhaK: dhaK (CH47_2937).
- Pyruvate <=> Phosphoenolpyruvate. ATP + Pyruvate + H2O <=> AMP + Phosphoenolpyruvate + Orthophosphate (R00199, EC 2.7.9.2). Catalysed by pyruvate, water dikinase: ppsA (CH47_1612).
- Pyruvate <=> Phosphoenolpyruvate. ATP + Pyruvate <=> ADP + Phosphoenolpyruvate (R00200, EC 2.7.1.40). Catalysed by pyruvate kinase: pyk (CH47_1600), pyk (CH47_1738).
- Pyruvate <=> Acetyl-CoA. Pyruvate + CoA + NAD+ <=> Acetyl-CoA + CO2 + NADH + H+ (R00209, EC 1.2.1.104). Catalysed by pyruvate dehydrogenase E1 component: aceE (CH47_2785); dihydrolipoyl dehydrogenase: lpdA, CH47_3366; pyruvate dehydrogenase E2 component (dihydrolipoyllysine-residue acetyltransferase): aceF (CH47_2784).
- Pyruvate <=> Acetyl-CoA. 2 Reduced ferredoxin + Acetyl-CoA + CO2 + 2 H+ <=> 2 Oxidized ferredoxin + Pyruvate + CoA (R01196, EC 1.2.7.1). Catalysed by pyruvate-ferredoxin/flavodoxin oxidoreductase: nifJ (CH47_1534).
- 4-Coumarate <=> 4-Hydroxystyrene. 4-Coumarate <=> 4-Hydroxystyrene + CO2 (R02952, EC 4.1.1.102). Catalysed by flavin prenyltransferase: CH47_734.
- L-Tyrosine <=> 3-(4-Hydroxyphenyl)pyruvate. L-Tyrosine + 2-Oxoglutarate <=> 3-(4-Hydroxyphenyl)pyruvate + L-Glutamate (R00734, EC 2.6.1.1, 2.6.1.57, 2.6.1.9). Catalysed by aspartate aminotransferase: aspC; histidinol-phosphate aminotransferase: hisC, CH47_2689; aromatic-amino-acid transaminase: tyrB.
- Dimethylallyl diphosphate <=> tRNA containing 6-isopentenyladenosine. Dimethylallyl diphosphate + tRNA adenine <=> Diphosphate + tRNA containing 6-isopentenyladenosine (R01122, EC 2.5.1.75). Catalysed by tRNA dimethylallyltransferase: miaA (CH47_3096).
- Dimethylallyl diphosphate <=> 1-Hydroxy-2-methyl-2-butenyl 4-diphosphate. Dimethylallyl diphosphate + 2 Oxidized ferredoxin + H2O <=> 1-Hydroxy-2-methyl-2-butenyl 4-diphosphate + 2 Reduced ferredoxin + 2 H+ (R08210, EC 1.17.7.4). Catalysed by 4-hydroxy-3-methylbut-2-en-1-yl diphosphate reductase: ispH.
- Menaquinone <=> Menaquinol. Menaquinone + H+ + NADH <=> Menaquinol + NAD+ (R02964, EC 1.6.5.2). Catalysed by NAD(P)H dehydrogenase (quinone): wrbA (CH47_1373); NAD(P)H dehydrogenase (quinone): CH47_1135.
- 2,3-Dihydroxybenzoate <=> Enterochelin. 6 ATP + 3 2,3-Dihydroxybenzoate + 3 L-Serine <=> Enterochelin + 6 AMP + 6 Diphosphate (R07644, EC 6.3.2.14). Catalysed by enterobactin synthetase component D / holo-[acyl-carrier protein] synthase: CH47_1987.
- Isochorismate <=> Salicylate. Isochorismate <=> Salicylate + Pyruvate (R06602, EC 4.2.99.21). Catalysed by salicylate synthetase: CH47_1958.
- Phylloquinol <=> Phylloquinone. Phylloquinone + NADH + H+ <=> Phylloquinol + NAD+ (R03816, EC 1.6.5.2). Catalysed by NAD(P)H dehydrogenase (quinone): wrbA; NAD(P)H dehydrogenase (quinone): CH47_1135.
- (S)-2-Acetolactate <=> (R)-Acetoin. (S)-2-Acetolactate <=> (R)-Acetoin + CO2 (R02948, EC 4.1.1.5). Catalysed by acetolactate decarboxylase: budA (CH47_3716).
- L-Valine <=> 3-Methyl-2-oxobutanoic acid. L-Valine + Pyruvate <=> 3-Methyl-2-oxobutanoic acid + L-Alanine (R01215, EC 2.6.1.66). Catalysed by valine--pyruvate aminotransferase: CH47_3567; alanine-synthesizing transaminase: CH47_760.
- 2-Oxoglutarate <=> Succinyl-CoA. 2-Oxoglutarate + CoA + NAD+ <=> Succinyl-CoA + CO2 + NADH + H+ (R08549, EC 1.2.1.105). Catalysed by 2-oxoglutarate dehydrogenase E1 component: sucA (CH47_2304); dihydrolipoyl dehydrogenase: lpdA, CH47_3366; 2-oxoglutarate dehydrogenase E2 component (dihydrolipoamide succinyltransferase): sucB (CH47_2303).
- L-Glutamate <=> 2-Oxoglutarate. 2 L-Glutamate + NADP+ <=> L-Glutamine + 2-Oxoglutarate + NADPH + H+ (R00114, EC 1.4.1.13). Catalysed by glutamate synthase (NADPH) large chain: CH47_4062; glutamate synthase (NADPH) small chain: gltD (CH47_4061).
- L-Glutamate <=> L-Glutamyl 5-phosphate. ATP + L-Glutamate <=> ADP + L-Glutamyl 5-phosphate (R00239, EC 2.7.2.11). Catalysed by glutamate 5-kinase: proB (CH47_2571).
- L-Glutamate <=> N-Acetyl-L-glutamate. Acetyl-CoA + L-Glutamate <=> CoA + N-Acetyl-L-glutamate (R00259, EC 2.3.1.1). Catalysed by amino-acid N-acetyltransferase: argA (CH47_234).
- N-Acetyl-L-glutamate <=> N-Acetyl-L-glutamate 5-phosphate. ATP + N-Acetyl-L-glutamate <=> ADP + N-Acetyl-L-glutamate 5-phosphate (R02649, EC 2.7.2.8). Catalysed by acetylglutamate kinase: argB (CH47_3377).
- Uroporphyrinogen I <=> Coproporphyrinogen I. Uroporphyrinogen I <=> Coproporphyrinogen I + 4 CO2 (R04972, EC 4.1.1.37). Catalysed by uroporphyrinogen decarboxylase: hemE.
- Heme <=> Heme O. Heme + H2O + trans,trans-Farnesyl diphosphate <=> Heme O + Diphosphate (R07411, EC 2.5.1.141). Catalysed by heme o synthase: cyoE (CH47_2520).
- 3-Phospho-D-glycerate <=> 3-Phospho-D-glyceroyl phosphate. ATP + 3-Phospho-D-glycerate <=> ADP + 3-Phospho-D-glyceroyl phosphate (R01512, EC 2.7.2.3). Catalysed by phosphoglycerate kinase: pgk (CH47_144).
- 3-Phospho-D-glycerate <=> 3-Phosphonooxypyruvate. 3-Phospho-D-glycerate + NAD+ <=> 3-Phosphonooxypyruvate + NADH + H+ (R01513, EC 1.1.1.95). Catalysed by D-3-phosphoglycerate dehydrogenase / 2-oxoglutarate reductase: serA (CH47_151), CH47_1948.
- L-Serine <=> Pyruvate. L-Serine <=> Pyruvate + Ammonia (R00220, EC 4.3.1.17, 4.3.1.19). Catalysed by L-serine dehydratase: CH47_1178, CH47_890; threonine dehydratase: ilvA (CH47_3138), ilvA (CH47_3339), CH47_3556.
- L-Serine <=> O-Phospho-L-serine. O-Phospho-L-serine + H2O <=> L-Serine + Orthophosphate (R00582, EC 3.1.3.3). Catalysed by phosphoserine phosphatase: serB (CH47_2898).
- O-Phospho-L-serine <=> 3-Phosphonooxypyruvate. O-Phospho-L-serine + 2-Oxoglutarate <=> 3-Phosphonooxypyruvate + L-Glutamate (R04173, EC 2.6.1.52). Catalysed by phosphoserine aminotransferase: serC (CH47_986).
- L-Serine <=> L-Cysteine. L-Serine + Hydrogen sulfide <=> L-Cysteine + H2O (R00891, EC 4.2.1.22). Catalysed by cystathionine beta-synthase: CH47_888.
- L-Serine <=> L-Cystathionine. L-Serine + L-Homocysteine <=> L-Cystathionine + H2O (R01290, EC 4.2.1.22). Catalysed by cystathionine beta-synthase: CH47_888.
- L-Cystathionine <=> L-Cysteine. L-Cystathionine + H2O <=> L-Cysteine + Ammonia + 2-Oxobutanoate (R01001, EC 4.4.1.1). Catalysed by cystathionine gamma-lyase: metB (CH47_887).
- L-Cystathionine <=> L-Homocysteine. L-Cystathionine + H2O <=> L-Homocysteine + Ammonia + Pyruvate (R01286, EC 4.4.1.13). Catalysed by cysteine-S-conjugate beta-lyase: metC (CH47_4152); cysteine-S-conjugate beta-lyase: malY (CH47_1446).
- L-Homocysteine <=> L-Methionine. 5-Methyltetrahydrofolate + L-Homocysteine <=> Tetrahydrofolate + L-Methionine (R00946, EC 2.1.1.13). Catalysed by 5-methyltetrahydrofolate--homocysteine methyltransferase: metH (CH47_3863).
- 2-(2'-Methylthio)ethylmalic acid <=> 3-(2'-Methylthio)ethylmalic acid (R08620, EC 4.2.1.170). Catalysed by 3-isopropylmalate/(R)-2-methylmalate dehydratase large subunit: leuC.
- 2-Oxo-5-methylthiopentanoic acid <=> Homomethionine. 2-Oxo-5-methylthiopentanoic acid + L-Amino acid <=> Homomethionine + 2-Oxo acid (R08622, EC 2.6.1.-). Catalysed by branched-chain amino acid aminotransferase: ilvE.
- L-Homocysteine <=> L-Methionine. 5-Methyltetrahydropteroyltri-L-glutamate + L-Homocysteine <=> Tetrahydropteroyltri-L-glutamate + L-Methionine (R04405, EC 2.1.1.14). Catalysed by 5-methyltetrahydropteroyltriglutamate--homocysteine methyltransferase: metE (CH47_3236).
- D-Glycerate <=> 2-Phospho-D-glycerate. D-Glycerate + ATP <=> 2-Phospho-D-glycerate + ADP (R08572, EC 2.7.1.165). Catalysed by glycerate 2-kinase: garK (CH47_3127).
- 2-Phospho-D-glycerate <=> Phosphoenolpyruvate. 2-Phospho-D-glycerate <=> Phosphoenolpyruvate + H2O (R00658, EC 4.2.1.11). Catalysed by enolase 1/2/3: eno (CH47_2738).
- 2-Phospho-D-glycerate <=> 3-Phospho-D-glycerate (R01518, EC 5.4.2.11, 5.4.2.12). Catalysed by 2,3-bisphosphoglycerate-dependent phosphoglycerate mutase: gpmA (CH47_2280); 2,3-bisphosphoglycerate-independent phosphoglycerate mutase: gpmI (CH47_3419); 2,3-bisphosphoglycerate-dependent phosphoglycerate mutase: CH47_2883.
- Ammonia <=> L-Glutamine. L-Glutamine + H2O <=> L-Glutamate + Ammonia (R00256, EC 3.5.1.2, 6.3.5.5). Catalysed by glutaminase: glsA (CH47_112), glsA (CH47_1847), glsA (CH47_4108); carbamoyl-phosphate synthase large subunit: carB; carbamoyl-phosphate synthase small subunit: carA.
- L-Proline <=> (S)-1-Pyrroline-5-carboxylate. L-Proline + NAD+ <=> (S)-1-Pyrroline-5-carboxylate + NADH + H+ (R01248, EC 1.5.1.2). Catalysed by pyrroline-5-carboxylate reductase: proC (CH47_118).
- L-Proline <=> (S)-1-Pyrroline-5-carboxylate. L-Proline + NADP+ <=> (S)-1-Pyrroline-5-carboxylate + NADPH + H+ (R01251, EC 1.5.1.2). Catalysed by pyrroline-5-carboxylate reductase: proC.
- L-Proline <=> (S)-1-Pyrroline-5-carboxylate. L-Proline + Quinone <=> (S)-1-Pyrroline-5-carboxylate + Hydroquinone (R01253, EC 1.5.5.2). Catalysed by RHH-type transcriptional regulator, proline utilization regulon repressor / proline dehydrogenase / delta 1-pyrroline-5-carboxylate dehydrogenase: putA (CH47_1363).
- ATP + Glycerol <=> ADP + sn-Glycerol 3-phosphate (R00847, EC 2.7.1.30). Catalysed by glycerol kinase: CH47_2662, glpK (CH47_3399).
- Links Glycerol and Glycerone. Glycerol + NAD+ <=> Glycerone + NADH + H+ (R01034, EC 1.1.1.6). Catalysed by glycerol dehydrogenase: dhaD (CH47_2938).
- Links Triacylglycerol and 1,2-Diacyl-sn-glycerol. Triacylglycerol + H2O <=> 1,2-Diacyl-sn-glycerol + Fatty acid (R02250, EC 3.1.1.3). Catalysed by triacylglycerol lipase: CH47_1276.
- Phosphatidate <=> CDP-diacylglycerol. CDP-diacylglycerol + H2O <=> CMP + Phosphatidate (R01797, EC 3.6.1.26). Catalysed by CDP-diacylglycerol pyrophosphatase: CH47_3672.
- CDP-diacylglycerol <=> Phosphatidylserine. CDP-diacylglycerol + L-Serine <=> CMP + Phosphatidylserine (R01800, EC 2.7.8.8). Catalysed by CDP-diacylglycerol---serine O-phosphatidyltransferase: pssA (CH47_2617).
- Phosphatidylserine <=> Phosphatidylethanolamine. Phosphatidylserine <=> Phosphatidylethanolamine + CO2 (R02055, EC 4.1.1.65). Catalysed by phosphatidylserine decarboxylase: psd (CH47_3107).
- Phosphatidate <=> CDP-diacylglycerol. CTP + Phosphatidate <=> Diphosphate + CDP-diacylglycerol (R01799, EC 2.7.7.41). Catalysed by phosphatidate cytidylyltransferase: cdsA (CH47_265).
- Phosphatidate <=> 1-Acyl-sn-glycerol 3-phosphate. Phosphatidate + CoA <=> 1-Acyl-sn-glycerol 3-phosphate + Acyl-CoA (R02241, EC 2.3.1.51). Catalysed by 1-acyl-sn-glycerol-3-phosphate acyltransferase: plsC (CH47_4145).
